Glycerolipid metabolism in an organism or community that the file does not name
Subsystem of D2R04 (sirno/niche_expansion_data), a genome-scale metabolic model of an organism or community that the file does not name. It holds 3 reactions and 5 genes.
The model file names no subsystems; reactions are grouped by the subsystem or pathway that their identifiers have in BiGG, VMH, KEGG or MetaCyc, so a group may be only a fragment of its pathway.

reaction | equation | compartment | EC | gene rule | PMID
Alcohol dehydrogenase  glycerol  NADP | D-Glyceraldehyde + H+ + Nicotinamide adenine dinucleotide phosphate - reduced → Glycerol + Nicotinamide adenine dinucleotide phosphate | cytosol | 1.1.1.72 | SEED_fig_6666666_289149_peg_1189 or SEED_fig_6666666_289149_peg_1476 | -
Dihydroxyacetone kinase | ATP + Dihydroxyacetone → ADP + Dihydroxyacetone phosphate + H+ | cytosol | 2.7.1.29 | SEED_fig_6666666_289149_peg_1819 | -
D-Glyceraldehyde dehydrogenase | D-Glyceraldehyde + H2O + Nicotinamide adenine dinucleotide → (R)-Glycerate + 2 H+ + Nicotinamide adenine dinucleotide - reduced | cytosol | 1.2.1.3 | SEED_fig_6666666_289149_peg_2758 or SEED_fig_6666666_289149_peg_869 | -

Genes: SEED_fig_6666666_289149_peg_1189, SEED_fig_6666666_289149_peg_1476, SEED_fig_6666666_289149_peg_1819, SEED_fig_6666666_289149_peg_2758, SEED_fig_6666666_289149_peg_869